Gut microbiome atlas model msp_0738: Exchange and demand reactions
Organism: Prevotella sp. UBA2874 (metagenomic species pangenome msp_0738)
139 reactions.

Boundary reactions, boundary, both ways: Cl-; Cu2+; Mg; Ca2+; H2O; H2; Fe2+; fe3; L-Alanine; L-Arginine; L-Asparagine; L-Aspartate; L-Cysteine; L-Glutamate; L-Glutamine; L-Histidine; L-Isoleucine; L-Leucine; L-Lysine; L-Methionine; L-Phenylalanine; L-Threonine; L-Tryptophan; L-Tyrosine; L-Valine; Glycine; L-Proline; Mn2+; Co2+; Folate; H+; Zn2+; L-Serine.
Boundary reactions, boundary, enters the system: Sulfate; Phosphate; D-Glucose; Adenosine; AMP; Deoxyadenosine; Deoxycytidine; D-Ribose; Heme; HYXN; Inosine; LACT; L-Arabinose; Maltose; Niacin; Pyridoxal; Riboflavin; Sucrose; Thyminose; Uracil; Uridine; Nitrate; PAN; D-Fructose; D-Mannose; L-Rhamnose; beta D-Galactose; Starch; Melibiose; Sulfite.
Boundary reactions, boundary, leaves the system: NH3; Biomass; Butyrate; D-Lactate; Formate; Propionate; CO2; Acetate; Succinate; (S,S)-2,3-Butanediol; H2S; Acetaldehyde; Choline; Acetoacetate; Fumarate; indol; Arachidonate; Isovaleric acid.
Boundary reactions, boundary, closed by default: Nitrite; O2; Amylotriose; BIOT; Cytidine; Cytosine; D-Alanine; Deoxyguanosine; Deoxyinosine; Deoxyuridine; D-Serine; GLUM; Glycerol; GSH; Guanine; Homocysteine; L-Inositol; Ornithine; PPi; XAN; 5'-Deoxyadenosine; Carnosine; Citrate; Cys-Gly; Dulcose; Glycolaldehyde; Maltohexaose; Methanol; N-Acetyl-D-glucosamine; PM; Putrescine; Sorbitol; Spermidine; Taurine; Thiamin; Oxidized glutathione; Adenine; Nicotinamide; 4-Hydroxybenzoate; D-Glutamate; N-Acetyl-D-mannosamine; Siroheme; Selenate; Menaquinone 7; 2-Demethylmenaquinone 8; Menaquinone 8; Ubiquinone-8; ABEE; Neu5Ac; Nicotinamide ribonucleotide; 1,2-Diacyl-sn-glycerol dioctadecanoyl; L-Fucose; Arabinan; Linolenate; Amylose; Linoleate; Melitose; H2O2.